One subsystem of Aven (TANG-Wentao/SRP_MetabolicModel), a genome-scale metabolic model of an organism or community that the file does not name: 14 reactions and 24 genes.
The model file names no subsystems; reactions are grouped by the subsystem or pathway that their identifiers have in BiGG, VMH, KEGG or MetaCyc, so a group may be only a fragment of its pathway.

1. Formylmethanofuran:5,6,7,8-tetrahydromethanopterin 5-formyltransferase, EC 2.3.1.101
   Formylmethanofuran + H+ + H4MPT <-> 5-Formyl-H4MPT + Methanofuran  (cytosol)
   Genes: ARCVE_RS01660 and ARCVE_RS05985

2. Formylmethanofuran:(acceptor) oxidoreductase, EC 1.2.99.5
   H2O + Formylmethanofuran + 2 Oxidizedferredoxin <-> 2 Reducedferredoxin + CO2 + Methanofuran  (cytosol)
   Genes: ARCVE_RS01845 and ARCVE_RS01840 and ARCVE_RS05530 and ARCVE_RS01850 and ARCVE_RS05355 and ARCVE_RS05525 and ARCVE_RS01855

3. rxn07849, EC 1.2.99.5
   H2O + Formylmethanofuran <-> Formate + Methanofuran  (cytosol)
   Genes: ARCVE_RS01845 and ARCVE_RS01840 and ARCVE_RS05530 and ARCVE_RS01850 and ARCVE_RS05355 and ARCVE_RS05525 and ARCVE_RS01855

4. Formate:NADP+ oxidoreductase, EC 1.2.1.43, 1.17.1.10
   NADP + Formate <-> NADPH + H+ + CO2  (cytosol)
   Genes: ARCVE_RS03640 and ARCVE_RS06565

5. Hydrogen:(acceptor) oxidoreductase, EC 1.12.98.1
   2 H+ [extracellular space] + Menaquinol 8 [cytosol] + 2 Coenzyme F420 [cytosol] + 2 Reducedferredoxin [cytosol] <-> 2 Reduced coenzyme F420 [cytosol] + 2 Oxidizedferredoxin [cytosol] + Menaquinone 8 [cytosol] + H+ [cytosol]
   Genes: ARCVE_RS02585 and ARCVE_RS02590 and ARCVE_RS02580 and ARCVE_RS02595

6. 5,10-Methylenetetrahydromethanopterin:coenzyme-F420 oxidoreductase, EC 1.5.98.1, 1.5.99.9, 1.12.98.2
   5,10-Methylenetetrahydromethanopterin + H+ + Coenzyme F420 <-> Reduced coenzyme F420 + 5,10-Methenyltetrahydromethanopterin  (cytosol)
   Genes: ARCVE_RS06665

7. 5,10-Methylenetetrahydromethanopterin:coenzyme-F420 oxidoreductase, EC 1.5.99.11, 1.5.98.2
   Reduced coenzyme F420 + 5,10-Methylenetetrahydromethanopterin <-> 5-Methyl-H4MPT + Coenzyme F420  (cytosol)
   Genes: ARCVE_RS03965

8. Hydrogen:(acceptor) oxidoreductase, EC 1.12.98.1
   Coenzyme F420 [cytosol] + Menaquinol 8 [cytosol] + 2 H+ [extracellular space] <-> Reduced coenzyme F420 [cytosol] + Menaquinone 8 [cytosol] + H+ [cytosol]
   Genes: ARCVE_RS02585 and ARCVE_RS02590 and ARCVE_RS02580 and ARCVE_RS02595

9. acetyl-CoA decarbonylase / synthase (ACDS), EC 2.3.1.169, 2.1.1.-, 1.2.7.4, 1.2.99.2, 2.3.1.-
   Acetyl-CoA + H4MPT + H+ <-> CO + 5-Methyl-H4MPT + CoA  (cytosol)
   Genes: ARCVE_RS05610 and ARCVE_RS05600 and ARCVE_RS05615

10. carbon-monoxide,water:ferredoxin oxidoreductase, EC 1.2.7.4
   CO + 2 Oxidizedferredoxin + H2O <-> 2 Reducedferredoxin + 3 H+ + CO2  (cytosol)
   Genes: ARCVE_RS05595 and ARCVE_RS05590

11. 5,10-Methenyltetrahydromethanopterin 10-hydrolase (decyclizing), EC 3.5.4.27
   H2O + 5,10-Methenyltetrahydromethanopterin <-> H+ + 5-Formyl-H4MPT  (cytosol)
   Genes: ARCVE_RS10010

12. ATP:D-fructose-6-phosphate 1-phosphotransferase, EC 2.7.1.11
   ATP + D-fructose-6-phosphate <-> ADP + D-fructose-1,6-bisphosphate + H+  (cytosol)
   Genes: ARCVE_RS04465

13. D-Fructose-1,6-bisphosphate 1-phosphohydrolase, EC 3.1.3.11
   H2O + D-fructose-1,6-bisphosphate -> Phosphate + D-fructose-6-phosphate  (cytosol)
   Genes: ARCVE_RS04465

14. D-fructose-1,6-bisphosphate D-glyceraldehyde-3-phosphate-lyase (glycerone-phosphate-forming), EC 4.1.2.13
   D-fructose-1,6-bisphosphate <-> Glycerone-phosphate + Glyceraldehyde3-phosphate  (cytosol)

Genes: ARCVE_RS03640, ARCVE_RS06565, ARCVE_RS04465, ARCVE_RS01660, ARCVE_RS05985, ARCVE_RS10010, ARCVE_RS06665, ARCVE_RS03965, ARCVE_RS01845, ARCVE_RS01840, ARCVE_RS05530, ARCVE_RS01850, ARCVE_RS05355, ARCVE_RS05525, ARCVE_RS01855, ARCVE_RS02585, ARCVE_RS02590, ARCVE_RS02580, ARCVE_RS02595, ARCVE_RS05595, ARCVE_RS05590, ARCVE_RS05610, ARCVE_RS05600, ARCVE_RS05615

Subsystem: Methane metabolism